metacyc_16_0_correct_with_REVERSE (sthiele/pyasp): Reactions with no subsystem (part 10 of 38)
Organism: an organism or community that the file does not name
8224 reactions.

reaction | equation | compartment | EC | gene rule | PMID
RXN-11850: 4-hydroxy-2(1H)-quinolone synthase | 2-aminobenzoyl-CoA: C28H37N8O17P3S + malonyl-CoA: C24H33N7O19P3S + H+: H -> 4-hydroxy-2(1H)-quinolone: C9H7NO2 + CO2: CO2 + 2 coenzyme A: C21H32N7O16P3S | CCO-CYTOSOL | - | - | -
_4-HYDROXYBENZOATE-DECARBOXYLASE-RXN: 4-HYDROXYBENZOATE-DECARBOXYLASE-RXN | H+: H + 4-hydroxybenzoate: C7H5O3 <-> CO2: CO2 + phenol: C6H6O | CCO-CYTOSOL | - | - | -
RXN-803 | H+: H + trans-cinnamate: C9H7O2 <-> styrene: C8H8 + CO2: CO2 | CCO-CYTOSOL | - | - | -
_4.1.1.32-RXN: 4.1.1.32-RXN | oxaloacetate: C4H2O5 + GTP: C10H12N5O14P3 <-> CO2: CO2 + phosphoenolpyruvate: C3H2O6P + GDP: C10H12N5O11P2 | CCO-CYTOSOL | - | - | -
_4.1.1.38-RXN: 4.1.1.38-RXN | oxaloacetate: C4H2O5 + diphosphate: HO7P2 <-> phosphate: HO4P + CO2: CO2 + phosphoenolpyruvate: C3H2O6P | CCO-CYTOSOL | - | - | -
_4.1.1.64-RXN: 4.1.1.64-RXN | H+: H + 2,2-dialkylglycine: + pyruvate: C3H3O3 <-> dialkyl ketone: + L-alanine: C3H7NO2 + CO2: CO2 | CCO-CYTOSOL | - | - | -
PYRUVATE-DECARBOXYLASE-RXN: 2-oxo-acid carboxy-lyase | a 2-oxo carboxylate: + H+: H <-> CO2: CO2 + an aldehyde: | CCO-CYTOSOL | - | - | -
RXN-9598: MAO | a monoamine: + H2O: H2O + oxygen: O2 <-> an aldehyde: + a primary amine: + hydrogen peroxide: H2O2 | CCO-CYTOSOL | - | - | -
_3.3.2.2-RXN: 3.3.2.2-RXN | H2O: H2O + 1-(1-alkenyl)-sn-glycero-3-phosphocholine: <-> L-1-glycero-3-phosphocholine: C8H20NO6P + an aldehyde: | CCO-CYTOSOL | - | - | -
_3.3.2.5-RXN: 3.3.2.5-RXN | H2O: H2O + a 1-alkenylglycerophosphoethanolamine: <-> L-1-glycerophosphorylethanolamine: C5H14NO6P + an aldehyde: | CCO-CYTOSOL | - | - | -
RXN-12442_REVERSE | 2 a reduced cytochrome c550: + ammonia: H3N + an aldehyde: -> H2O: H2O + 2 an oxidized cytochrome c550: + an alkylamine: | CCO-CYTOSOL | - | - | -
RXN-1883 | GDP-L-galactose: C16H23N5O16P2 + 2 H2O: H2O <-> 2 H+: H + beta-L-galactose: C6H12O6 + GMP: C10H12N5O8P + phosphate: HO4P | CCO-CYTOSOL | - | - | -
_2.7.8.9-RXN: 2.7.8.9-RXN | a phosphomannan: + GDP-alpha-D-mannose: C16H23N5O16P2 <-> a phosphomannan: + GMP: C10H12N5O8P | CCO-CYTOSOL | - | - | -
_35-CYCLIC-GMP-PHOSPHODIESTERASE-RXN: 35-CYCLIC-GMP-PHOSPHODIESTERASE-RXN | cyclic-GMP: C10H11N5O7P + H2O: H2O <-> H+: H + GMP: C10H12N5O8P | CCO-CYTOSOL | - | - | -
_3.6.1.17-RXN: 3.6.1.17-RXN | P1,P4-bis(5+-guanosyl) tetraphosphate: C20H24N10O21P4 + H2O: H2O <-> 2 H+: H + GTP: C10H12N5O14P3 + GMP: C10H12N5O8P | CCO-CYTOSOL | - | - | -
_2.7.8.9-RXN_REVERSE: 2.7.8.9-RXN_REVERSE | GMP: C10H12N5O8P + a phosphomannan: -> GDP-alpha-D-mannose: C16H23N5O16P2 + a phosphomannan: | CCO-CYTOSOL | - | - | -
_2.4.1.217-RXN: 2.4.1.217-RXN | 3-phospho-D-glycerate: C3H4O7P + GDP-alpha-D-mannose: C16H23N5O16P2 -> H+: H + mannosyl-3-phosphoglycerate: C9H14O12P + GDP: C10H12N5O11P2 | CCO-CYTOSOL | - | - | -
_3.1.3.70-RXN: 3.1.3.70-RXN | H2O: H2O + mannosyl-3-phosphoglycerate: C9H14O12P -> 2-O-alpha-mannosyl-D-glycerate: C9H15O9 + phosphate: HO4P | CCO-CYTOSOL | - | - | -
_3.1.3.77-RXN: 3.1.3.77-RXN | 5-(methylthio)-2,3-dioxopentyl phosphate: C6H9O6PS + H2O: H2O <-> H+: H + 1,2-dihydroxy-5-(methylthio)pent-1-en-3-one: C6H9O3S + phosphate: HO4P | CCO-CYTOSOL | - | - | -
_3.1.3.77-RXN_REVERSE: 3.1.3.77-RXN_REVERSE | 1,2-dihydroxy-5-(methylthio)pent-1-en-3-one: C6H9O3S + phosphate: HO4P + H+: H -> H2O: H2O + 5-(methylthio)-2,3-dioxopentyl phosphate: C6H9O6PS | CCO-CYTOSOL | - | - | -
RXN-2441 | H+: H + 3-hydroxyadipyl-CoA: C27H39N7O20P3S <-> 3,6-lactone of 3-hydroxyadinyl-CoA: C27H38N7O19P3S + H2O: H2O | CCO-CYTOSOL | - | - | -
RXN-4316: rxn07855 | isopentenyl adenosine: C15H21N5O4 + H2O: H2O <-> trans-zeatin riboside: C15H21N5O5 + 2 H+: H | CCO-CYTOSOL | - | - | -
RXN-4316_REVERSE | 2 H+: H + trans-zeatin riboside: C15H21N5O5 -> isopentenyl adenosine: C15H21N5O4 + H2O: H2O | CCO-CYTOSOL | - | - | -
RXN-8070 | H+: H + factor F430 seco-precursor: C42H47N6O14Ni <-> coenzyme F430: C42H46N6O13Ni + H2O: H2O | CCO-CYTOSOL | - | - | -
RXN-8070_REVERSE | H2O: H2O + coenzyme F430: C42H46N6O13Ni -> factor F430 seco-precursor: C42H47N6O14Ni + H+: H | CCO-CYTOSOL | - | - | -
RXN-8069 | tetrahydrocorphinate: C42H47N6O14Ni <-> factor F430 seco-precursor: C42H47N6O14Ni | CCO-CYTOSOL | - | - | -
RXN-8069_REVERSE | factor F430 seco-precursor: C42H47N6O14Ni -> tetrahydrocorphinate: C42H47N6O14Ni | CCO-CYTOSOL | - | - | -
RXN-8062 | tetrahydrocorphinate: C42H47N6O14Ni -> factor F430 seco-precursor: C42H47N6O14Ni | CCO-CYTOSOL | - | - | -
RXN-12183 | a hydroxyacyl-CoA: + 3 malonyl-CoA: C24H33N7O19P3S + 2 H+: H -> a hydroxylated tetraketide alpha-pyrone: + 3 CO2: CO2 + 4 coenzyme A: C21H32N7O16P3S | CCO-CYTOSOL | - | - | -
_4.1.1.68-RXN: 4.1.1.68-RXN | H+: H + 5-carboxy-2-oxohept-3-enedioate: C8H5O7 <-> 2-oxohept-3-enedioate: C7H6O5 + CO2: CO2 | CCO-CYTOSOL | - | - | -
_4.1.1.76-RXN: 4.1.1.76-RXN | 2-aryl-2-methylmalonate: <-> CO2: CO2 + 2-arylpropionate: | CCO-CYTOSOL | - | - | -
_4.1.1.78-RXN: 4.1.1.78-RXN | H+: H + H2O: H2O + acetylenedicarboxylate: C4O4 <-> CO2: CO2 + pyruvate: C3H3O3 | CCO-CYTOSOL | - | - | -
_4.1.1.83-RXN: 4.1.1.83-RXN | H+: H + 4-hydroxyphenylacetate: C8H7O3 <-> 4-methylphenol: C7H8O + CO2: CO2 | CCO-CYTOSOL | - | - | -
_4.1.1.84-RXN: 4.1.1.84-RXN | H+: H + D-dopachrome: C9H6NO4 <-> 5,6-dihydroxyindole: C8H7NO2 + CO2: CO2 | CCO-CYTOSOL | - | - | -
_45-DIHYDROXYPHTHALATE-DECARBOXYLASE-RXN: 45-DIHYDROXYPHTHALATE-DECARBOXYLASE-RXN | H+: H + 4,5-dihydroxyphthalate: C8H4O6 <-> CO2: CO2 + protocatechuate: C7H5O4 | CCO-CYTOSOL | - | - | -
_6-METHYLSALICYLATE-DECARBOXYLASE-RXN: 6-METHYLSALICYLATE-DECARBOXYLASE-RXN | H+: H + 6-methylsalicylate: C8H7O3 <-> CO2: CO2 + 3-methylphenol: C7H8O | CCO-CYTOSOL | - | - | -
AMINOBENZOATE-DECARBOXYLASE-RXN: 4-Aminobenzoate carboxy-lyase | H+: H + 4-aminobenzoate: C7H6NO2 <-> aniline: C6H7N + CO2: CO2 | CCO-CYTOSOL | - | - | -
AZOBENZENE-REDUCTASE-RXN: N,N-dimethyl-1,4-phenylenediamine, aniline:NADP+ oxidoreductase | N,N+-dimethyl-p-phenylenediamine: C8H12N2 + aniline: C6H7N + 2 NADP+: C21H25N7O17P3 <-> 4-dimethylaminophenylazobenzene: C14H15N3 + 2 NADPH: C21H26N7O17P3 + 2 H+: H | CCO-CYTOSOL | - | - | -
RXN-11992: NDP-4-dehydro-2,6-dideoxy-alpha-D-glucose 3-ketoreductase | an NDP-4-dehydro-2,6-dideoxy-alpha-D-glucose: + NADPH: C21H26N7O17P3 -> an NDP-2,6-dideoxy-D-threo-4-hexulose: + NADP+: C21H25N7O17P3 + H+: H | CCO-CYTOSOL | - | - | -
DIHYDROBUNOLOL-DEHYDROGENASE-RXN: ((+/-))-5-[(tert-butylamino)-2'-hydroxypropoxy]-1,2,3,4-tetrahydro-1-naphthol:NADP+ oxidoreductase | (+-)-5-[(tert-butylamino)-2+-hydroxypropoxy]-1,2,3,4-tetrahydro-1-naphthol: C17H27NO3 + NADP+: C21H25N7O17P3 <-> (+-)-5-[(tert-butylamino)-2+-hydroxypropoxy]-3,4-dihydro-1(2H)-naphthalenone: C17H25NO3 + NADPH: C21H26N7O17P3 + H+: H | CCO-CYTOSOL | - | - | -
RXN-11994: NDP-4-keto-6-deoxyhexose 4-ketoreductase | an NDP-2,6-dideoxy-L-erythro-4-hexulose: + NADPH: C21H26N7O17P3 + H+: H -> an NDP-L-digitoxose: + NADP+: C21H25N7O17P3 | CCO-CYTOSOL | - | - | -
RXN0-5141 | H+: H + 4-nitrobenzaldehyde: C7H5NO3 + NADPH: C21H26N7O17P3 <-> 4-nitrobenzyl alcohol: C7H7NO3 + NADP+: C21H25N7O17P3 | CCO-CYTOSOL | - | - | -
RXN0-5141_REVERSE | NADP+: C21H25N7O17P3 + 4-nitrobenzyl alcohol: C7H7NO3 -> H+: H + 4-nitrobenzaldehyde: C7H5NO3 + NADPH: C21H26N7O17P3 | CCO-CYTOSOL | - | - | -
RXN0-5410 | H+: H + L-glyceraldehyde 3-phosphate: C3H5O6P + NADPH: C21H26N7O17P3 -> sn-glycerol-3-phosphate: C3H7O6P + NADP+: C21H25N7O17P3 | CCO-CYTOSOL | - | - | -
RXN0-5260[CCO-CYTOSOL]-ETR-Quinones/GLYCEROL-3P//ETR-Quinols/DIHYDROXY-ACETONE-PHOSPHATE.79. | an electron-transfer-related quinone: + sn-glycerol-3-phosphate: C3H7O6P -> an electron-transfer-related quinol: + dihydroxyacetone phosphate: C3H5O6P | CCO-CYTOSOL | - | - | -
_1.1.1.261-RXN: 1.1.1.261-RXN | NAD(P)H: + dihydroxyacetone phosphate: C3H5O6P + H+: H -> NAD(P)+: + sn-glycerol-1-phosphate: C3H7O6P | CCO-CYTOSOL | - | - | -
L-GLYCOL-DEHYDROGENASE-RXN: L-(+)-glycol:NAD(P) oxidoreductase | NAD(P)+: + a L-glycol: <-> NAD(P)H: + a 2-hydroxycarbonyl compound: + H+: H | CCO-CYTOSOL | - | - | -
L-GLYCOL-DEHYDROGENASE-RXN_REVERSE | NAD(P)H: + H+: H + a 2-hydroxycarbonyl compound: -> a L-glycol: + NAD(P)+: | CCO-CYTOSOL | - | - | -
MANNURONATE-REDUCTASE-RXN: D-Mannonate:NAD+ 6-oxidoreductase | NAD(P)+: + D-mannonate: C6H11O7 <-> NAD(P)H: + D-mannuronate: C6H9O7 + H+: H | CCO-CYTOSOL | - | - | -
_3.2.1.121-RXN: 3.2.1.121-RXN | a polymannuronate: <-> D-mannuronate: C6H9O7 | CCO-CYTOSOL | - | - | -
_3.2.1.121-RXN_REVERSE: 3.2.1.121-RXN_REVERSE | D-mannuronate: C6H9O7 -> a polymannuronate: | CCO-CYTOSOL | - | - | -
MANNURONATE-REDUCTASE-RXN_REVERSE | NAD(P)H: + H+: H + D-mannuronate: C6H9O7 -> NAD(P)+: + D-mannonate: C6H11O7 | CCO-CYTOSOL | - | - | -
_6PGLUCONDEHYDROG-RXN: 6PGLUCONDEHYDROG-RXN | 6-phospho-D-gluconate: C6H10O10P + NAD(P)+: -> D-ribulose-5-phosphate: C5H9O8P + CO2: CO2 + NAD(P)H: | CCO-CYTOSOL | - | - | -
ARGDECARBOX-RXN[CCO-CYTOSOL]-ARG/PROTON//CARBON-DIOXIDE/AGMATHINE.50. | L-arginine: C6H15N4O2 + H+: H <-> CO2: CO2 + agmatine: C5H16N4 | CCO-CYTOSOL | - | - | -
ACYLAGMATINE-AMIDASE-RXN: Benzoylagmatine amidohydrolase | H2O: H2O + benzoylagmatine: C12H19N4O <-> agmatine: C5H16N4 + benzoate: C7H5O2 | CCO-CYTOSOL | - | - | -
DIGUANIDINOBUTANASE-RXN: rxn01031 | H2O: H2O + 1,4-diguanidinobutane: C6H18N6 <-> urea: CH4N2O + agmatine: C5H16N4 | CCO-CYTOSOL | - | - | -
ARGDECARBOX-RXN[CCO-CYTOSOL]-ARG/PROTON//CARBON-DIOXIDE/AGMATHINE.50._REVERSE | agmatine: C5H16N4 + CO2: CO2 -> H+: H + L-arginine: C6H15N4O2 | CCO-CYTOSOL | - | - | -
_1.5.1.11-RXN: 1.5.1.11-RXN | D-octopine: C9H18N4O4 + NAD+: C21H26N7O14P2 + H2O: H2O <-> L-arginine: C6H15N4O2 + pyruvate: C3H3O3 + NADH: C21H27N7O14P2 + H+: H | CCO-CYTOSOL | - | - | -
_1.5.1.19-RXN: 1.5.1.19-RXN | D-nopaline: C11H19N4O6 + NADP+: C21H25N7O17P3 + H2O: H2O <-> L-arginine: C6H15N4O2 + 2-oxoglutarate: C5H4O5 + NADPH: C21H26N7O17P3 + H+: H | CCO-CYTOSOL | - | - | -
_2.1.4.2-RXN: 2.1.4.2-RXN | L-arginine: C6H15N4O2 + 1-amino-1-deoxy-scyllo-inositol 4-phosphate: C6H13NO8P -> 1-guanidino-1-deoxy-scyllo-inositol 4-phosphate: C7H15N3O8P + L-ornithine: C5H13N2O2 | CCO-CYTOSOL | - | - | -
_3.1.3.40-RXN: 3.1.3.40-RXN | H2O: H2O + 1-guanidino-1-deoxy-scyllo-inositol 4-phosphate: C7H15N3O8P -> phosphate: HO4P + 1-guanidino-1-deoxy-scyllo-inositol: C7H16N3O5 | CCO-CYTOSOL | - | - | -
_1.21.4.4-RXN: 1.21.4.4-RXN | acetylphosphate: C2H3O5P + trimethylamine: C3H10N + H2O: H2O + an oxidized thioredoxin: <-> glycine betaine: C5H11NO2 + phosphate: HO4P + a reduced thioredoxin: | CCO-CYTOSOL | - | - | -
_2.1.1.5-RXN: 2.1.1.5-RXN | L-homocysteine: C4H9NO2S + glycine betaine: C5H11NO2 -> L-methionine: C5H11NO2S + dimethylglycine: C4H9NO2 | CCO-CYTOSOL | - | - | -
DIMETHYLGLYCINE-OXIDASE-RXN: N,N-Dimethylglycine:oxygen oxidoreductase (demethylating) | dimethylglycine: C4H9NO2 + oxygen: O2 + H2O: H2O <-> hydrogen peroxide: H2O2 + formaldehyde: CH2O + sarcosine: C3H7NO2 | CCO-CYTOSOL | - | - | -
RXN-9559 | norfuraneol: C5H5O3 + formaldehyde: CH2O -> 4-hydroxy-5-methyl-2-methylene-3(2H)-furanone: C6H5O3 + H2O: H2O | CCO-CYTOSOL | - | - | -
RXN-8107 | a proanthocyanidin: + leucocyanidin: C15H14O7 <-> a proanthocyanidin: + H2O: H2O | CCO-CYTOSOL | - | - | -
RXN-8107_REVERSE | a proanthocyanidin: + H2O: H2O -> a proanthocyanidin: + leucocyanidin: C15H14O7 | CCO-CYTOSOL | - | - | -
_1.14.11.19-RXN: 1.14.11.19-RXN | leucocyanidin: C15H14O7 + 2-oxoglutarate: C5H4O5 + oxygen: O2 -> a dihydroquercetin: C15H12O7 + succinate: C4H4O4 + CO2: CO2 + H2O: H2O | CCO-CYTOSOL | - | - | -
CARNITINE-DECARBOXYLASE-RXN: Carnitine carboxy-lyase | H+: H + L-carnitine: C7H15NO3 <-> CO2: CO2 + 2-methylcholine: C6H16NO | CCO-CYTOSOL | - | - | -
RXN-12341: indole-3-carboxylate carboxy-lyase | H+: H + indole-3-carboxylate: C9H6NO2 <-> indole: C8H7N + CO2: CO2 | CCO-CYTOSOL | - | - | -
_3-OXOLAURATE-DECARBOXYLASE-RXN: 3-OXOLAURATE-DECARBOXYLASE-RXN | H+: H + 3-oxododecanoate: C12H21O3 <-> CO2: CO2 + 2-undecanone: C11H22O | CCO-CYTOSOL | - | - | -
HYDROXYGLUTAMATE-DECARBOXYLASE-RXN: 3-Hydroxy-L-glutamate 1-carboxy-lyase | H+: H + 3-hydroxy-L-glutamate: C5H8NO5 <-> 4-amino-3-hydroxybutanoate: C4H9NO3 + CO2: CO2 | CCO-CYTOSOL | - | - | -
HYDROXYGLUTAMATE-DECARBOXYLASE-RXN_REVERSE | 4-amino-3-hydroxybutanoate: C4H9NO3 + CO2: CO2 -> H+: H + 3-hydroxy-L-glutamate: C5H8NO5 | CCO-CYTOSOL | - | - | -
RXN-12417 | an XLXG xylogulcan: + UDP-D-galactose: C15H22N2O17P2 <-> an XLLG xylogulcan: + UDP: C9H11N2O12P2 + H+: H | CCO-CYTOSOL | - | - | -
RXN-12858 | 4,5-seco-dopa: C9H10NO6 <-> stizolobate: C9H8NO6 + 2 H+: H | CCO-CYTOSOL | - | - | -
RXN-12858_REVERSE | stizolobate: C9H8NO6 + 2 H+: H -> 4,5-seco-dopa: C9H10NO6 | CCO-CYTOSOL | - | - | -
STIZOLOBATE-SYNTHASE-RXN_REVERSE | 4,5-seco-dopa: C9H10NO6 + H+: H -> oxygen: O2 + L-dopa: C9H11NO4 | CCO-CYTOSOL | - | - | -
_2.6.1.49-RXN: 2.6.1.49-RXN | L-dopa: C9H11NO4 + 2-oxoglutarate: C5H4O5 -> 3,4-dihydroxyphenylpyruvate: C9H7O5 + L-glutamate: C5H8NO4 | CCO-CYTOSOL | - | - | -
RXN-10744: FAP2 | L-saccharopine: C11H19N2O6 + oxygen: O2 + H2O: H2O <-> (S)-2-amino-6-oxohexanoate: C6H11NO3 + L-glutamate: C5H8NO4 + hydrogen peroxide: H2O2 | CCO-CYTOSOL | - | - | -
_1.4.3.20-RXN_REVERSE: 1.4.3.20-RXN_REVERSE | (S)-2-amino-6-oxohexanoate: C6H11NO3 + H+: H + ammonia: H3N + hydrogen peroxide: H2O2 -> H2O: H2O + oxygen: O2 + L-lysine: C6H15N2O2 | CCO-CYTOSOL | - | - | -
_1.14.13.59-RXN: 1.14.13.59-RXN | L-lysine: C6H15N2O2 + oxygen: O2 + NADPH: C21H26N7O17P3 -> N6-Hydroxy-L-lysine: C6H14N2O3 + NADP+: C21H25N7O17P3 + H2O: H2O | CCO-CYTOSOL | - | - | -
RXN-12249 | alpha-D-xylopyranose: C5H10O5 + NADP+: C21H25N7O17P3 -> D-xylonolactone: C5H8O5 + H+: H + NADPH: C21H26N7O17P3 | CCO-CYTOSOL | - | - | -
D-XYLOSE-1-DEHYDROGENASE-RXN_REVERSE | D-xylonolactone: C5H8O5 + H+: H + NADH: C21H27N7O14P2 -> alpha-D-xylopyranose: C5H10O5 + NAD+: C21H26N7O14P2 | CCO-CYTOSOL | - | - | -
_1.1.1.136-RXN: 1.1.1.136-RXN | H2O: H2O + 2 NAD+: C21H26N7O14P2 + UDP-alpha-N-acetyl-D-glucosamine: C17H25N3O17P2 <-> 3 H+: H + 2 NADH: C21H27N7O14P2 + UDP-N-acetyl-2-amino-2-deoxy-D-glucuronate: C17H22N3O18P2 | CCO-CYTOSOL | - | - | -
_1.1.1.141-RXN: 1.1.1.141-RXN | prostaglandin E2: C20H31O5 + NAD+: C21H26N7O14P2 <-> H+: H + NADH: C21H27N7O14P2 + (5Z)-(15S)-11-alpha-hydroxy-9,15-dioxoprosta-13-enoate: C20H29O5 | CCO-CYTOSOL | - | - | -
_15-OXOPROSTAGLANDIN-13-REDUCTASE-RXN: 15-OXOPROSTAGLANDIN-13-REDUCTASE-RXN | NAD(P)+: + (5Z)-(15S)-11-alpha-hydroxy-9,15-dioxoprostanoate: C20H31O5 <-> NAD(P)H: + (5Z)-(15S)-11-alpha-hydroxy-9,15-dioxoprosta-13-enoate: C20H29O5 + H+: H | CCO-CYTOSOL | - | - | -
_1.1.1.141-RXN_REVERSE: 1.1.1.141-RXN_REVERSE | (5Z)-(15S)-11-alpha-hydroxy-9,15-dioxoprosta-13-enoate: C20H29O5 + H+: H + NADH: C21H27N7O14P2 -> prostaglandin E2: C20H31O5 + NAD+: C21H26N7O14P2 | CCO-CYTOSOL | - | - | -
_1.1.1.145-RXN: 1.1.1.145-RXN | a 3beta-hydroxy-delta5-steroid: + NAD+: C21H26N7O14P2 <-> a 3-oxo-delta5-steroid: + NADH: C21H27N7O14P2 + H+: H | CCO-CYTOSOL | - | - | -
_1.1.1.150-RXN: 1.1.1.150-RXN | NAD+: C21H26N7O14P2 + pregnan-21-ol: C21H36O <-> H+: H + NADH: C21H27N7O14P2 + pregnan-21-al: C21H34O | CCO-CYTOSOL | - | - | -
_1.1.1.152-RXN: 1.1.1.152-RXN | 3-alpha-hydroxy-5-beta-androstane-17-one: C19H30O2 + NAD+: C21H26N7O14P2 <-> H+: H + 5-beta-androstane-3,17-dione: C19H28O2 + NADH: C21H27N7O14P2 | CCO-CYTOSOL | - | - | -
_1.1.1.166-RXN: 1.1.1.166-RXN | NAD+: C21H26N7O14P2 + (1S,3R,4S)-3,4-dihydroxycyclohexane-1-carboxylate: C7H11O4 <-> H+: H + NADH: C21H27N7O14P2 + (1S,4S)-4-hydroxy-3-oxocyclohexane-1-carboxylate: C7H9O4 | CCO-CYTOSOL | - | - | -
_1.1.1.166-RXN_REVERSE: 1.1.1.166-RXN_REVERSE | H+: H + NADH: C21H27N7O14P2 + (1S,4S)-4-hydroxy-3-oxocyclohexane-1-carboxylate: C7H9O4 -> (1S,3R,4S)-3,4-dihydroxycyclohexane-1-carboxylate: C7H11O4 + NAD+: C21H26N7O14P2 | CCO-CYTOSOL | - | - | -
_1.1.1.178-RXN: 1.1.1.178-RXN | NAD+: C21H26N7O14P2 + 2-methyl-3-hydroxybutyryl-CoA: C26H40N7O18P3S <-> H+: H + NADH: C21H27N7O14P2 + 2-methylacetoacetyl-CoA: C26H38N7O18P3S | CCO-CYTOSOL | - | - | -
_1.1.1.199-RXN: 1.1.1.199-RXN | (S)-usnate: C18H14O7 + NADH: C21H27N7O14P2 + 2 H+: H <-> reduced-(S)-usnate: C18H17O7 + NAD+: C21H26N7O14P2 | CCO-CYTOSOL | - | - | -
_1.1.1.199-RXN_REVERSE: 1.1.1.199-RXN_REVERSE | reduced-(S)-usnate: C18H17O7 + NAD+: C21H26N7O14P2 -> 2 H+: H + NADH: C21H27N7O14P2 + (S)-usnate: C18H14O7 | CCO-CYTOSOL | - | - | -
_1.1.1.211-RXN: 1.1.1.211-RXN | a (3S)-3-hydroxyacyl-CoA: + NAD+: C21H26N7O14P2 <-> a 3-oxoacyl-CoA: + NADH: C21H27N7O14P2 + H+: H | CCO-CYTOSOL | - | - | -
_1.1.1.226-RXN: 1.1.1.226-RXN | trans-4-hydroxycyclohexanecarboxylate: C7H11O3 + NAD+: C21H26N7O14P2 <-> 4-oxocyclohexanecarboxylate: C7H9O3 + NADH: C21H27N7O14P2 + H+: H | CCO-CYTOSOL | - | - | -
_1.1.1.239-RXN: 1.1.1.239-RXN | testosterone: C19H28O2 + NAD+: C21H26N7O14P2 <-> androst-4-en-3,17-dione: C19H26O2 + NADH: C21H27N7O14P2 + H+: H | CCO-CYTOSOL | - | - | -
RXN-12713: rxn11739 | androst-4-en-3,17-dione: C19H26O2 + NADPH: C21H26N7O17P3 + H+: H + oxygen: O2 <-> testololactone: C19H26O3 + NADP+: C21H25N7O17P3 + H2O: H2O | CCO-CYTOSOL | - | - | -
RXN-12298 | H+: H + butanal: C4H8O + NADPH: C21H26N7O17P3 <-> n-butanol: C4H10O + NADP+: C21H25N7O17P3 | CCO-CYTOSOL | - | - | -
RXN-12298_REVERSE | n-butanol: C4H10O + NADP+: C21H25N7O17P3 -> butanal: C4H8O + H+: H + NADPH: C21H26N7O17P3 | CCO-CYTOSOL | - | - | -
RXN-9562 | norfuraneol: C5H5O3 + butanal: C4H8O -> (2E)-2-butylidene-4-hydroxy-5-methyl-3(2H)-furanone: C9H11O3 + H2O: H2O | CCO-CYTOSOL | - | - | -
RXN-8741 | 4-nitrocatechol: C6H5NO4 + H2O: H2O -> H+: H + 1,2,4-benzenetriol: C6H6O3 + nitrite: NO2 | CCO-CYTOSOL | - | - | -
NITRITREDUCT-RXN: NAD(P)H2:nitrite oxidoreductase | 3 NAD(P)+: + ammonium hydroxide: (NH4)(HO) + H2O: H2O <-> 3 NAD(P)H: + nitrite: NO2 + 4 H+: H | CCO-CYTOSOL | - | - | -
RXN-7797 | a plant ceramide (I): + NAD(P)H: -> a plant ceramide (III): + NAD(P)+: + H2O: H2O | CCO-CYTOSOL | - | - | -
_9-FLUORENOL-DEHYDROGENASE-RXN: 9-FLUORENOL-DEHYDROGENASE-RXN | 2 NAD(P)+: + 9-fluorenol: C13H10O -> 2 NAD(P)H: + 9-fluorenone: C13H8O | CCO-CYTOSOL | - | - | -
RXN-7622 | 4-hydroxyphenylpyruvate: C9H7O4 + NAD(P)H: + H+: H -> (R+)-3-(4-hydroxyphenyl)lactate: C9H9O4 + NAD(P)+: | CCO-CYTOSOL | - | - | -
_1.1.1.222-RXN: 1.1.1.222-RXN | (R+)-3-(4-hydroxyphenyl)lactate: C9H9O4 + NAD(P)+: <-> 4-hydroxyphenylpyruvate: C9H7O4 + NAD(P)H: + H+: H | CCO-CYTOSOL | - | - | -
_1.1.1.147-RXN: 1.1.1.147-RXN | NAD(P)+: + 16-alpha-hydroxysteroid: C19H32O2 <-> NAD(P)H: + 16-oxosteroid: C19H30O2 + H+: H | CCO-CYTOSOL | - | - | -
_1.1.1.149-RXN: 1.1.1.149-RXN | NAD(P)+: + 17-alpha,20-alpha-dihydroxypregn-4-en-3-one: C21H32O3 <-> NAD(P)H: + 17-alpha-hydroxyprogesterone: C21H30O3 + H+: H | CCO-CYTOSOL | - | - | -
_1.1.1.209-RXN: 1.1.1.209-RXN | androsterone: C19H30O2 + NAD(P)+: <-> 5alpha-androstane-3,17-dione: C19H28O2 + NAD(P)H: + H+: H | CCO-CYTOSOL | - | - | -
_1.1.1.213-RXN: 1.1.1.213-RXN | androsterone: C19H30O2 + NAD(P)+: <-> 5alpha-androstane-3,17-dione: C19H28O2 + NAD(P)H: + H+: H | CCO-CYTOSOL | - | - | -
_1.1.1.209-RXN_REVERSE: 1.1.1.209-RXN_REVERSE | NAD(P)H: + H+: H + 5alpha-androstane-3,17-dione: C19H28O2 -> NAD(P)+: + androsterone: C19H30O2 | CCO-CYTOSOL | - | - | -
_1.1.1.50-RXN: 1.1.1.50-RXN | androsterone: C19H30O2 + NAD(P)+: -> 5alpha-androstane-3,17-dione: C19H28O2 + NAD(P)H: + H+: H | CCO-CYTOSOL | - | - | -
_1.1.1.213-RXN_REVERSE: 1.1.1.213-RXN_REVERSE | NAD(P)H: + H+: H + 5alpha-androstane-3,17-dione: C19H28O2 -> NAD(P)+: + androsterone: C19H30O2 | CCO-CYTOSOL | - | - | -
_1.1.1.232-RXN: 1.1.1.232-RXN | NAD(P)+: + (15S)-15-hydroxy-5,8,11-cis-13-trans-icosatetraenoate: C20H31O3 <-> NAD(P)H: + 15-oxo-5,8,11-cis-13-trans-icosatetraenoate: C20H29O3 + H+: H | CCO-CYTOSOL | - | - | -
_1.1.1.264-RXN: 1.1.1.264-RXN | NAD(P)+: + L-idonate: C6H11O7 <-> NAD(P)H: + 5-dehydro-D-gluconate: C6H9O7 + H+: H | CCO-CYTOSOL | - | - | -
_1.1.1.265-RXN: 1.1.1.265-RXN | 3-methylbutanol: C5H12O + NAD(P)+: <-> 3-methylbutanal: C5H10O + NAD(P)H: + H+: H | CCO-CYTOSOL | - | - | -
_1.1.1.265-RXN_REVERSE: 1.1.1.265-RXN_REVERSE | NAD(P)H: + H+: H + 3-methylbutanal: C5H10O -> NAD(P)+: + 3-methylbutanol: C5H12O | CCO-CYTOSOL | - | - | -
_1.1.1.272-RXN: 1.1.1.272-RXN | (2R)-3-sulfolactate: C3H4O6S + NAD(P)+: <-> 3-sulfopyruvate: C3H2O6S + NAD(P)H: + H+: H | CCO-CYTOSOL | - | - | -
RXN-11689_REVERSE | H+: H + 3-sulfopyruvate: C3H2O6S + NADH: C21H27N7O14P2 -> (2S)-3-sulfolactate: C3H4O6S + NAD+: C21H26N7O14P2 | CCO-CYTOSOL | - | - | -
_1.1.1.181-RXN: 1.1.1.181-RXN | 7alpha-hydroxycholesterol: C27H46O2 + NAD+: C21H26N7O14P2 -> 7alpha-hydroxycholest-4-en-3-one: C27H44O2 + NADH: C21H27N7O14P2 + H+: H | CCO-CYTOSOL | - | - | -
_1.14.13.95-RXN: 1.14.13.95-RXN | 7alpha-hydroxycholest-4-en-3-one: C27H44O2 + NADPH: C21H26N7O17P3 + H+: H + oxygen: O2 -> 7alpha,12alpha-dihydroxycholest-4-en-3-one: C27H44O3 + NADP+: C21H25N7O17P3 + H2O: H2O | CCO-CYTOSOL | - | - | -
RXN-12301 | (cis)-crotonaldehyde: C4H6O + NADPH: C21H26N7O17P3 + H+: H <-> (Z)-but-2-enol: C4H8O + NADP+: C21H25N7O17P3 | CCO-CYTOSOL | - | - | -
RXN-12301_REVERSE | NADP+: C21H25N7O17P3 + (Z)-but-2-enol: C4H8O -> (cis)-crotonaldehyde: C4H6O + H+: H + NADPH: C21H26N7O17P3 | CCO-CYTOSOL | - | - | -
FLAVANONE-4-REDUCTASE-RXN: (2S)-Flavan-4-ol:NADP+ 4-oxidoreductase | NADP+: C21H25N7O17P3 + (2S)-flavan-4-ol: C15H14O2 <-> H+: H + NADPH: C21H26N7O17P3 + (2S)-flavanone: C15H12O2 | CCO-CYTOSOL | - | - | -
FLAVANONE-4-REDUCTASE-RXN_REVERSE | H+: H + (2S)-flavanone: C15H12O2 + NADPH: C21H26N7O17P3 -> (2S)-flavan-4-ol: C15H14O2 + NADP+: C21H25N7O17P3 | CCO-CYTOSOL | - | - | -
RXN-12644 | D-erthyro-sphinganine: C18H40NO2 + NADP+: C21H25N7O17P3 <-> H+: H + NADPH: C21H26N7O17P3 + 3-dehydrosphinganine: C18H38NO2 | CCO-CYTOSOL | - | - | -
RXN-12641 | a sphinganine (C18): C18H40NO2 + NAD+: C21H26N7O14P2 <-> H+: H + NADH: C21H27N7O14P2 + 3-dehydrosphinganine: C18H38NO2 | CCO-CYTOSOL | - | - | -
RXN-12645 | L-threo-sphinganine: C18H40NO2 + NADP+: C21H25N7O17P3 <-> H+: H + NADPH: C21H26N7O17P3 + 3-dehydrosphinganine: C18H38NO2 | CCO-CYTOSOL | - | - | -
_3-DEHYDROSPHINGANINE-REDUCTASE-RXN: 3-DEHYDROSPHINGANINE-REDUCTASE-RXN | H+: H + NADPH: C21H26N7O17P3 + 3-dehydrosphinganine: C18H38NO2 -> a sphinganine (C18): C18H40NO2 + NADP+: C21H25N7O17P3 | CCO-CYTOSOL | - | - | -
RXN-12687: 3 beta-hydroxyglycycrrhetinate dehydrogenase | glycyrrhetinate: C30H45O4 + NADP+: C21H25N7O17P3 <-> 3-oxoglycyrrhetinate: C30H43O4 + NADPH: C21H26N7O17P3 + H+: H | CCO-CYTOSOL | - | - | -
RXN-12688: 3 beta-hydroxy-7,12-diketocholanate | 3 beta-hydroxy-7,12-diketocholanate: C24H35O5 + NADP+: C21H25N7O17P3 <-> 3,7,12-trioxo-5beta-cholanate: C24H33O5 + NADPH: C21H26N7O17P3 + H+: H | CCO-CYTOSOL | - | - | -
RXN-12688_REVERSE | 3,7,12-trioxo-5beta-cholanate: C24H33O5 + H+: H + NADPH: C21H26N7O17P3 -> NADP+: C21H25N7O17P3 + 3 beta-hydroxy-7,12-diketocholanate: C24H35O5 | CCO-CYTOSOL | - | - | -
RXN-12897: (R)-benzoin:NADP+ oxidoreductase | (R)-benzoin: C14H12O2 + NADP+: C21H25N7O17P3 <-> benzil: C14H10O2 + NADPH: C21H26N7O17P3 + H+: H | CCO-CYTOSOL | - | - | -
RXN-12898: (S)-benzoin:NADP+ oxidoreductase | (S)-benzoin: C14H12O2 + NADP+: C21H25N7O17P3 <-> benzil: C14H10O2 + NADPH: C21H26N7O17P3 + H+: H | CCO-CYTOSOL | - | - | -
RXN-12898_REVERSE | H+: H + benzil: C14H10O2 + NADPH: C21H26N7O17P3 -> NADP+: C21H25N7O17P3 + (S)-benzoin: C14H12O2 | CCO-CYTOSOL | - | - | -
_1.10.1.1-RXN: 1.10.1.1-RXN | NADP+: C21H25N7O17P3 + (+/-)-trans-acenaphthene-1,2-diol: C12H10O2 <-> 3 H+: H + NADPH: C21H26N7O17P3 + acenaphthenequinone: C12H6O2 | CCO-CYTOSOL | - | - | -
_1.10.1.1-RXN_REVERSE: 1.10.1.1-RXN_REVERSE | 3 H+: H + acenaphthenequinone: C12H6O2 + NADPH: C21H26N7O17P3 -> (+/-)-trans-acenaphthene-1,2-diol: C12H10O2 + NADP+: C21H25N7O17P3 | CCO-CYTOSOL | - | - | -
NADPH-PEROXIDASE-RXN: NADPH:hydrogen-peroxide oxidoreductase | H+: H + hydrogen peroxide: H2O2 + NADPH: C21H26N7O17P3 <-> 2 H2O: H2O + NADP+: C21H25N7O17P3 | CCO-CYTOSOL | - | - | -
_1.12.1.3-RXN: 1.12.1.3-RXN | NADP+: C21H25N7O17P3 + H2: H2 <-> NADPH: C21H26N7O17P3 + H+: H | CCO-CYTOSOL | - | - | -
RXN-8737 | H+: H + deoxypodophyllotoxin: C22H22O7 + oxygen: O2 + NADPH: C21H26N7O17P3 -> podophyllotoxin: C22H22O8 + H2O: H2O + NADP+: C21H25N7O17P3 | CCO-CYTOSOL | - | - | -
_5-PYRIDOXATE-DIOXYGENASE-RXN: 5-PYRIDOXATE-DIOXYGENASE-RXN | oxygen: O2 + NADPH: C21H26N7O17P3 + 3-hydroxy-4-hydroxymethyl-2-methylpyridine-5-carboxylate: C8H8NO4 <-> 2-(hydroxymethyl)-3-(acetamidomethylene)succinate: C8H9NO6 + NADP+: C21H25N7O17P3 | CCO-CYTOSOL | - | - | -
--MENTHOL-MONOOXYGENASE-RXN: (-)-menthol,NADPH:oxygen oxidoreductase (8-hydroxylating) | H+: H + oxygen: O2 + NADPH: C21H26N7O17P3 + (-)-menthol: C10H20O <-> H2O: H2O + NADP+: C21H25N7O17P3 + p-menthane-3,8-diol: C10H20O2 | CCO-CYTOSOL | - | - | -
_1.14.13.37-RXN: 1.14.13.37-RXN | oxygen: O2 + NADPH: C21H26N7O17P3 + (S)-n-methylcanadine: C21H24NO4 <-> H2O: H2O + NADP+: C21H25N7O17P3 + allocryptopine: C21H23NO5 | CCO-CYTOSOL | - | - | -
_1.14.13.37-RXN_REVERSE: 1.14.13.37-RXN_REVERSE | H2O: H2O + NADP+: C21H25N7O17P3 + allocryptopine: C21H23NO5 -> oxygen: O2 + (S)-n-methylcanadine: C21H24NO4 + NADPH: C21H26N7O17P3 | CCO-CYTOSOL | - | - | -
_1.14.13.101-RXN: 1.14.13.101-RXN | H+: H + senecionine: C18H25NO5 + NADPH: C21H26N7O17P3 + oxygen: O2 -> senecionine N-oxide: C18H25NO6 + NADP+: C21H25N7O17P3 + H2O: H2O | CCO-CYTOSOL | - | - | -
_1.14.13.54-RXN: 1.14.13.54-RXN | a ketosteroid: + oxygen: O2 + NADPH: C21H26N7O17P3 + H+: H <-> a steroid ester: + NADP+: C21H25N7O17P3 + H2O: H2O | CCO-CYTOSOL | - | - | -
_1.14.13.60-RXN: 1.14.13.60-RXN | cholest-5-ene-3beta,26-diol: C27H46O2 + H+: H + oxygen: O2 + NADPH: C21H26N7O17P3 <-> 7-alpha,27-dihydroxycholesterol: C27H46O3 + H2O: H2O + NADP+: C21H25N7O17P3 | CCO-CYTOSOL | - | - | -
_1.14.13.66-RXN: 1.14.13.66-RXN | H+: H + oxygen: O2 + NADPH: C21H26N7O17P3 + 2-hydroxycyclohexan-1-one: C6H10O2 <-> H2O: H2O + NADP+: C21H25N7O17P3 + 6-hydroxyhexan-6-olide: C6H10O3 | CCO-CYTOSOL | - | - | -
_1.14.13.67-RXN: 1.14.13.67-RXN | H+: H + oxygen: O2 + NADPH: C21H26N7O17P3 + quinine: C20H25N2O2 <-> H2O: H2O + NADP+: C21H25N7O17P3 + 3-hydroxyquinine: C20H25N2O3 | CCO-CYTOSOL | - | - | -
_1.14.13.68-RXN: 1.14.13.68-RXN | (Z)-4-hydroxyphenylacetaldehyde oxime: C8H9NO2 + NADPH: C21H26N7O17P3 + H+: H + oxygen: O2 <-> (S)-4-hydroxymandelonitrile: C8H7NO2 + NADP+: C21H25N7O17P3 + 2 H2O: H2O | CCO-CYTOSOL | - | - | -
_2.4.1.178-RXN: 2.4.1.178-RXN | UDP-D-glucose: C15H22N2O17P2 + (S)-4-hydroxymandelonitrile: C8H7NO2 <-> H+: H + taxiphyllin: C14H17NO7 + UDP: C9H11N2O12P2 | CCO-CYTOSOL | - | - | -
_2.4.1.178-RXN_REVERSE: 2.4.1.178-RXN_REVERSE | taxiphyllin: C14H17NO7 + H+: H + UDP: C9H11N2O12P2 -> UDP-D-glucose: C15H22N2O17P2 + (S)-4-hydroxymandelonitrile: C8H7NO2 | CCO-CYTOSOL | - | - | -
_1.14.13.68-RXN_REVERSE: 1.14.13.68-RXN_REVERSE | 2 H2O: H2O + (S)-4-hydroxymandelonitrile: C8H7NO2 + NADP+: C21H25N7O17P3 -> oxygen: O2 + H+: H + NADPH: C21H26N7O17P3 + (Z)-4-hydroxyphenylacetaldehyde oxime: C8H9NO2 | CCO-CYTOSOL | - | - | -
_1.14.13.104-RXN: 1.14.13.104-RXN | H+: H + (+)-pulegone: C10H16O + NADPH: C21H26N7O17P3 + oxygen: O2 -> (+)-menthofuran: C10H14O + NADP+: C21H25N7O17P3 + 2 H2O: H2O | CCO-CYTOSOL | - | - | -
_1.14.13.76-RXN: 1.14.13.76-RXN | H+: H + oxygen: O2 + NADPH: C21H26N7O17P3 + taxa-4(20),11-dien-5-alpha-yl acetate: C22H34O2 <-> H2O: H2O + NADP+: C21H25N7O17P3 + 10beta-hydroxytaxa-4(20),11-dien-5alpha-yl acetate: C22H34O3 | CCO-CYTOSOL | - | - | -
_1.14.13.77-RXN: 1.14.13.77-RXN | H+: H + oxygen: O2 + NADPH: C21H26N7O17P3 + taxa-4(20),11-dien-5alpha-ol: C20H32O <-> H2O: H2O + NADP+: C21H25N7O17P3 + taxa-4(20),11-dien-5alpha,13alpha-diol: C20H32O2 | CCO-CYTOSOL | - | - | -
_1.14.13.8-RXN: 1.14.13.8-RXN | N,N-dimethylaniline: C8H11N + oxygen: O2 + NADPH: C21H26N7O17P3 + H+: H <-> nn-dimethylaniline-n-oxide: C8H11NO + H2O: H2O + NADP+: C21H25N7O17P3 | CCO-CYTOSOL | - | - | -
_1.14.13.98-RXN: 1.14.13.98-RXN | cholesterol: C27H46O + NADPH: C21H26N7O17P3 + H+: H + oxygen: O2 <-> (24S)-24-hydroxycholesterol: C27H46O2 + NADP+: C21H25N7O17P3 + H2O: H2O | CCO-CYTOSOL | - | - | -
_1.14.13.98-RXN_REVERSE: 1.14.13.98-RXN_REVERSE | H2O: H2O + (24S)-24-hydroxycholesterol: C27H46O2 + NADP+: C21H25N7O17P3 -> cholesterol: C27H46O + oxygen: O2 + H+: H + NADPH: C21H26N7O17P3 | CCO-CYTOSOL | - | - | -
RXN-12701: cholesterol C26-monooxygenase | cholesterol: C27H46O + oxygen: O2 + NADH: C21H27N7O14P2 + H+: H <-> cholest-5-ene-3beta,26-diol: C27H46O2 + H2O: H2O + NAD+: C21H26N7O14P2 | CCO-CYTOSOL | - | - | -
RXN-12701_REVERSE | H2O: H2O + cholest-5-ene-3beta,26-diol: C27H46O2 + NAD+: C21H26N7O14P2 -> cholesterol: C27H46O + oxygen: O2 + H+: H + NADH: C21H27N7O14P2 | CCO-CYTOSOL | - | - | -
_1.14.15.6-RXN: 1.14.15.6-RXN | oxygen: O2 + a reduced adrenal ferredoxin: + cholesterol: C27H46O -> H2O: H2O + an oxidized adrenal ferredoxin: + 4-methylpentanal: C6H12O + pregnenolone: C21H32O2 | CCO-CYTOSOL | - | - | -
RXN-8830 | 2-amino-5-methyl-muconate semialdehyde: C7H8NO3 <-> 5-methyl-picolinate: C7H6NO2 + H2O: H2O | CCO-CYTOSOL | - | - | -
RXN-8830_REVERSE | H2O: H2O + 5-methyl-picolinate: C7H6NO2 -> 2-amino-5-methyl-muconate semialdehyde: C7H8NO3 | CCO-CYTOSOL | - | - | -
RXN-8965 | mesaconyl-CoA: C26H35N7O19P3S + 2 H2O: H2O -> H+: H + (R)-citramalate: C5H6O5 + coenzyme A: C21H32N7O16P3S | CCO-CYTOSOL | - | - | -
_2.3.1.125-RXN: 2.3.1.125-RXN | an acyl-CoA: + 1-O-alkyl-2-acetyl-sn-glycerol: <-> a 1-O-alkyl-2-acetyl-3-acyl-sn-glycerol: + coenzyme A: C21H32N7O16P3S | CCO-CYTOSOL | - | - | -
_2.3.1.126-RXN: 2.3.1.126-RXN | D-threo-isocitrate: C6H5O7 + caffeoyl-CoA: C30H38N7O19P3S <-> 2-caffeoylisocitrate: C15H11O10 + coenzyme A: C21H32N7O16P3S | CCO-CYTOSOL | - | - | -
_2.3.1.130-RXN: 2.3.1.130-RXN | feruloyl-CoA: C31H40N7O19P3S + D-galactarate: C6H8O8 <-> O-feruloylgalactarate: C16H16O11 + coenzyme A: C21H32N7O16P3S | CCO-CYTOSOL | - | - | -
_2.3.1.131-RXN: 2.3.1.131-RXN | D-glucarate: C6H8O8 + sinapoyl-CoA: C32H42N7O20P3S <-> O-sinapoylglucarate: C17H18O12 + coenzyme A: C21H32N7O16P3S | CCO-CYTOSOL | - | - | -
_2.3.1.132-RXN: 2.3.1.132-RXN | H+: H + sinapoyl-CoA: C32H42N7O20P3S + glucarolactone: C6H7O7 <-> O-sinapoylglucarolactone: C17H18O11 + coenzyme A: C21H32N7O16P3S | CCO-CYTOSOL | - | - | -
_2.3.1.138-RXN: 2.3.1.138-RXN | putrescine: C4H14N2 + caffeoyl-CoA: C30H38N7O19P3S <-> H+: H + N-caffeoylputrescine: C13H19N2O3 + coenzyme A: C21H32N7O16P3S | CCO-CYTOSOL | - | - | -
ECDYSONE-O-ACYLTRANSFERASE-RXN: Palmitoyl-CoA:ecdysone O-palmitoyltransferase | ecdysone: C27H44O6 + palmitoyl-CoA: C37H62N7O17P3S <-> ecdysone palmitate: C43H74O7 + coenzyme A: C21H32N7O16P3S | CCO-CYTOSOL | - | - | -
_2.3.1.154-RXN: 2.3.1.154-RXN | propanoyl-CoA: C24H36N7O17P3S + 4,8,12-trimethyltridecanoyl-CoA: C37H62N7O17P3S <-> coenzyme A: C21H32N7O16P3S + 3-oxopristanoyl-CoA: C40H66N7O18P3S | CCO-CYTOSOL | - | - | -
_2.3.1.155-RXN: 2.3.1.155-RXN | acetyl-CoA: C23H34N7O17P3S + myristoyl-CoA: C35H58N7O17P3S <-> coenzyme A: C21H32N7O16P3S + 3-oxo-palmitoyl-CoA: C37H60N7O18P3S | CCO-CYTOSOL | - | - | -
_2.3.1.160-RXN: 2.3.1.160-RXN | 16-epivellosimine: C19H20N2O + acetyl-CoA: C23H34N7O17P3S <-> vinorine: C21H22N2O2 + coenzyme A: C21H32N7O16P3S | CCO-CYTOSOL | - | - | -
_2.3.1.162-RXN: 2.3.1.162-RXN | taxa-4(20),11-dien-5alpha-ol: C20H32O + acetyl-CoA: C23H34N7O17P3S <-> taxa-4(20),11-dien-5-alpha-yl acetate: C22H34O2 + coenzyme A: C21H32N7O16P3S | CCO-CYTOSOL | - | - | -
_2.3.1.163-RXN: 2.3.1.163-RXN | 10-desacetyltaxuyunnanin C: C26H38O7 + acetyl-CoA: C23H34N7O17P3S <-> taxuyunnanin C: C28H40O8 + coenzyme A: C21H32N7O16P3S | CCO-CYTOSOL | - | - | -
_2.3.1.164-RXN: 2.3.1.164-RXN | H2O: H2O + isopenicillin N: C14H20N3O6S + phenylacetyl-CoA: C29H38N7O17P3S <-> H+: H + 2-aminoadipate: C6H10NO4 + penicillin G: C16H17N2O4S + coenzyme A: C21H32N7O16P3S | CCO-CYTOSOL | - | - | -
_2.3.1.171-RXN: 2.3.1.171-RXN | malonyl-CoA: C24H33N7O19P3S + an anthocyanidin-3-O-beta-D-glucoside: <-> coenzyme A: C21H32N7O16P3S + an anthocyanidin-3-O-(6-O-malonyl-beta-D-glucoside): | CCO-CYTOSOL | - | - | -
_2.3.1.171-RXN_REVERSE: 2.3.1.171-RXN_REVERSE | an anthocyanidin-3-O-(6-O-malonyl-beta-D-glucoside): + coenzyme A: C21H32N7O16P3S -> malonyl-CoA: C24H33N7O19P3S + an anthocyanidin-3-O-beta-D-glucoside: | CCO-CYTOSOL | - | - | -
RXN-11473 | p-dihydrocoumaroyl-CoA: C30H40N7O18P3S + 3 malonyl-CoA: C24H33N7O19P3S -> (2S)-naringenin: C15H11O5 + 4 coenzyme A: C21H32N7O16P3S + 3 CO2: CO2 | CCO-CYTOSOL | - | - | -
_6.4.1.6-RXN: 6.4.1.6-RXN | acetone: C3H6O + CO2: CO2 + ATP: C10H12N5O13P3 + 2 H2O: H2O -> 3 H+: H + acetoacetate: C4H5O3 + AMP: C10H12N5O7P + 2 phosphate: HO4P | CCO-CYTOSOL | - | - | -
_6.1.1.26-RXN_REVERSE: 6.1.1.26-RXN_REVERSE | diphosphate: HO7P2 + AMP: C10H12N5O7P + L-pyrrolysyl-tRNAPyl: -> L-pyrrolysine: C12H21N3O3 + tRNApyl: + ATP: C10H12N5O13P3 | CCO-CYTOSOL | - | - | -
_2.7.7.1-RXN: 2.7.7.1-RXN | H+: H + nicotinamide mononucleotide: C11H14N2O8P + ATP: C10H12N5O13P3 <-> NAD+: C21H26N7O14P2 + diphosphate: HO7P2 | CCO-CYTOSOL | - | - | -
_1.1.1.250-RXN: 1.1.1.250-RXN | NAD+: C21H26N7O14P2 + D-arabitol: C5H12O5 <-> H+: H + NADH: C21H27N7O14P2 + D-ribulose: C5H10O5 | CCO-CYTOSOL | - | - | -
RIBOSE-ISOMERASE-RXN: D-ribose aldose-ketose-isomerase | D-ribose: C5H10O5 <-> D-ribulose: C5H10O5 | CCO-CYTOSOL | - | - | -
RXN-7972_REVERSE | H+: H + D-ribulose: C5H10O5 + NADPH: C21H26N7O17P3 -> NADP+: C21H25N7O17P3 + D-arabitol: C5H12O5 | CCO-CYTOSOL | - | - | -
_1.14.13.99-RXN: 1.14.13.99-RXN | (24R)-cholest-5-ene-3beta,24-diol: C27H46O2 + NADPH: C21H26N7O17P3 + H+: H + oxygen: O2 <-> (24R)-cholest-5-ene-3beta,7alpha,24-triol: C27H46O3 + NADP+: C21H25N7O17P3 + H2O: H2O | CCO-CYTOSOL | - | - | -
_1.14.13.99-RXN_REVERSE: 1.14.13.99-RXN_REVERSE | H2O: H2O + (24R)-cholest-5-ene-3beta,7alpha,24-triol: C27H46O3 + NADP+: C21H25N7O17P3 -> oxygen: O2 + (24R)-cholest-5-ene-3beta,24-diol: C27H46O2 + H+: H + NADPH: C21H26N7O17P3 | CCO-CYTOSOL | - | - | -
_1.14.13.36-RXN: 1.14.13.36-RXN | H+: H + trans-5-O-(4-coumaroyl)-D-quinate: C16H17O8 + oxygen: O2 + NADPH: C21H26N7O17P3 -> trans-5-O-caffeoyl-D-quinate: C16H17O9 + H2O: H2O + NADP+: C21H25N7O17P3 | CCO-CYTOSOL | - | - | -
_2.3.1.98-RXN: 2.3.1.98-RXN | D-glucarate: C6H8O8 + trans-5-O-caffeoyl-D-quinate: C16H17O9 -> 2-O-caffeoylglucarate: C15H14O11 + L-quinate: C7H11O6 | CCO-CYTOSOL | - | - | -
_1.1.99.25-RXN: 1.1.99.25-RXN | L-quinate: C7H11O6 + a quinone: -> 3-dehydroquinate: C7H9O6 + a quinol: | CCO-CYTOSOL | - | - | -
_3-DEHYDROQUINATE-DEHYDRATASE-RXN: 3-DEHYDROQUINATE-DEHYDRATASE-RXN | 3-dehydroquinate: C7H9O6 <-> H2O: H2O + 3-dehydroshikimate: C7H7O5 | CCO-CYTOSOL | - | - | -
RXN-9067 | 2 H+: H + 2 (S)-lactate: C3H5O3 <-> L-lactide: C6H8O4 + 2 H2O: H2O | CCO-CYTOSOL | - | - | -
RXN-9067_REVERSE | 2 H2O: H2O + L-lactide: C6H8O4 -> 2 (S)-lactate: C3H5O3 + 2 H+: H | CCO-CYTOSOL | - | - | -
D-LACTATE-2-SULFATASE-RXN: (S)-2-O-Sulfolactate 2-sulfohydrolase | H2O: H2O + (S)-2-O-sulfolactate: C3H4O6S <-> H+: H + sulfate: O4S + (S)-lactate: C3H5O3 | CCO-CYTOSOL | - | - | -
D-LACTATE-2-SULFATASE-RXN_REVERSE | (S)-lactate: C3H5O3 + sulfate: O4S + H+: H -> (S)-2-O-sulfolactate: C3H4O6S + H2O: H2O | CCO-CYTOSOL | - | - | -
NUCLEOSIDE-OXIDASE-RXN: Nucleoside:oxygen 5'-oxidoreductase | inosine: C10H12N4O5 + oxygen: O2 <-> H+: H + 9-riburonosylhypoxanthine: C10H9N4O6 + H2O: H2O | CCO-CYTOSOL | - | - | -
NUCLEOSIDE-OXIDASE-RXN_REVERSE | H2O: H2O + 9-riburonosylhypoxanthine: C10H9N4O6 + H+: H -> oxygen: O2 + inosine: C10H12N4O5 | CCO-CYTOSOL | - | - | -
RXN-10621 | chorismate: C10H8O6 + inosine: C10H12N4O5 + unknown: -> futalosine: C19H17N4O7 | CCO-CYTOSOL | - | - | -
RXN-7802: Nucleoside:oxygen 5'-oxidoreductase | 2 inosine: C10H12N4O5 + oxygen: O2 -> 2 5+-dehydroinosine: C10H10N4O5 + 2 H2O: H2O | CCO-CYTOSOL | - | - | -
RXN-7803: rxn11662 | 2 5+-dehydroinosine: C10H10N4O5 + oxygen: O2 -> 2 H+: H + 2 9-riburonosylhypoxanthine: C10H9N4O6 | CCO-CYTOSOL | - | - | -
RXN-12910 | 2-hydroxy-3-oxoadipate: C6H6O6 + H+: H -> 5-hydroxy-4-oxopentanoate: C5H7O4 + CO2: CO2 | CCO-CYTOSOL | - | - | -
RXN-10382_REVERSE | 2-oxopent-4-enoate: C5H5O3 + CO2: CO2 -> H+: H + (3Z)-2-oxohex-3-enedioate: C6H4O5 | CCO-CYTOSOL | - | - | -
RXN-8844_REVERSE | (3Z)-2-oxohex-3-enedioate: C6H4O5 -> (2Z,4E)-5-hydroxyhexa-2,4-dienedioate: C6H4O5 | CCO-CYTOSOL | - | - | -
RXN-8839_REVERSE | (2Z,4E)-5-hydroxyhexa-2,4-dienedioate: C6H4O5 + ammonia: H3N -> H2O: H2O + 2-amino-muconate: C6H5NO4 | CCO-CYTOSOL | - | - | -
RXN-11193[CCO-CYTOSOL]-D-Amino-Acids/ETR-Quinones/WATER//AMMONIUM/2-Oxo-carboxylates/ETR-Quinols.87. | a D-amino acid: + an electron-transfer-related quinone: + H2O: H2O -> ammonium: H4N + a 2-oxo carboxylate: + an electron-transfer-related quinol: | CCO-CYTOSOL | - | - | -
RXN-11811_REVERSE | ammonium: H4N + OH-: HO -> H2O: H2O + ammonia: H3N | CCO-CYTOSOL | - | - | -
RXNQT-4319_REVERSE | pyruvate: C3H3O3 + H+: H + 5-methylthiopentylhydroximate: C6H13NOS2 + ammonia: H3N -> H2O: H2O + S-5-methylthiopentylhydroximoyl-L-cysteine: C9H18N2O3S2 | CCO-CYTOSOL | - | - | -
RXN-11193[CCO-PM-BAC-NEG]-D-Amino-Acids/ETR-Quinones/WATER//AMMONIUM/2-Oxo-carboxylates/ETR-Quinols.90. | a D-amino acid: + an electron-transfer-related quinone: + H2O: H2O -> ammonium: H4N + a 2-oxo carboxylate: + an electron-transfer-related quinol: | CCO-CYTOSOL | - | - | -
NIRBD-RXN_REVERSE | ammonium: H4N + 2 OH-: HO + 3 NAD+: C21H26N7O14P2 -> nitrite: NO2 + 3 H+: H + 3 NADH: C21H27N7O14P2 | CCO-CYTOSOL | - | - | -
_1.1.1.251-RXN: 1.1.1.251-RXN | NAD+: C21H26N7O14P2 + galactitol-1-phosphate: C6H13O9P <-> H+: H + NADH: C21H27N7O14P2 + L-tagatose-6-phosphate: C6H11O9P | CCO-CYTOSOL | - | - | -
_1.1.1.251-RXN_REVERSE: 1.1.1.251-RXN_REVERSE | H+: H + L-tagatose-6-phosphate: C6H11O9P + NADH: C21H27N7O14P2 -> galactitol-1-phosphate: C6H13O9P + NAD+: C21H26N7O14P2 | CCO-CYTOSOL | - | - | -